# Other glycan degradation - Cellulomonas sp. NTE-D12
KEGG pathway celn00511
Organism: Cellulomonas sp. NTE-D12 (Prokaryotes > Bacteria > Actinomycetota > Cellulomonas)
The steps and any description are KEGG's general ones. This genome's genes are matched to them by orthology.
Only part of this genome's gene assignments is listed here.
Class: Metabolism > Glycan biosynthesis and metabolism

[Genes]
- CELD12_06190: alpha-mannosidase [K01191; EC 3.2.1.24]
